Clostridium_pasteurianum_BC1_SEED_model (Waschina/gapseqEval): Carbon fixation in photosynthetic organisms
Organism: Clostridium pasteurianum BC1
3 reactions and 10 genes.
The model file names no subsystems; reactions are grouped by the subsystem or pathway that their identifiers have in BiGG, VMH, KEGG or MetaCyc, so a group may be only a fragment of its pathway.

1. Sedoheptulose 1,7-bisphosphate D-glyceraldehyde-3-phosphate-lyase, EC 4.1.2.-, 4.1.2.13
   Sedoheptulose 1,7-bisphosphate <=> Glycerone-phosphate + D-Erythrose4-phosphate  (cytosol_0)
   Genes: fig|86416.3.peg.1251 or fig|86416.3.peg.3778

2. D Fructose 6 phosphate D glyceraldehyde 3 phosphate glycolaldehyde transferase, EC 2.2.1.1
   D-fructose-6-phosphate + Glyceraldehyde3-phosphate <=> D-Xylulose5-phosphate + D-Erythrose4-phosphate  (cytosol_0)
   Genes: fig|86416.3.peg.4407 or (fig|86416.3.peg.941 or fig|86416.3.peg.4027 or fig|86416.3.peg.3601) or (fig|86416.3.peg.940 or fig|86416.3.peg.3602 or fig|86416.3.peg.4028)

3. Sedoheptulose 1,7-bisphosphate 1-phosphohydrolase, EC 3.1.3.11, 3.1.3.37
   H2O + Sedoheptulose 1,7-bisphosphate => Phosphate + Sedoheptulose7-phosphate  (cytosol_0)
   Genes: fig|86416.3.peg.4054

Genes: fig|86416.3.peg.1251, fig|86416.3.peg.3778, fig|86416.3.peg.4054, fig|86416.3.peg.4407, fig|86416.3.peg.941, fig|86416.3.peg.4027, fig|86416.3.peg.3601, fig|86416.3.peg.940, fig|86416.3.peg.3602, fig|86416.3.peg.4028